SRR9206179.asm1 (Gibbons-Lab/2021_microbiome_course_data): Citric Acid Cycle
Organism: an organism or community that the file does not name
16 reactions and 21 genes.
The model file names no subsystems; reactions are grouped by the subsystem or pathway that their identifiers have in BiGG, VMH, KEGG or MetaCyc, so a group may be only a fragment of its pathway.

- CoA + S Succinyldihydrolipoamide => Dihydrolipoamide + Succinyl-CoA in the cytosol. Oxoglutarate dehydrogenase (dihydrolipoamide S-succinyltransferase) (EC 2.3.1.61), encoded by k141_31_29.
- ATP + CoA + Succinate <=> ADP + Phosphate + Succinyl-CoA in the cytosol. Succinyl-CoA synthetase (ADP-forming) (EC 6.2.1.5), encoded by k141_79_79 or (k141_20_442 and k141_20_443).
- FADH2 + Fumarate => FAD + Succinate in the cytosol. FRD (EC 1.3.5.1), encoded by k141_79_70.
- Fumarate + Menaquinol 8 => Menaquinone 8 + Succinate in the cytosol. Fumarate reductase, encoded by k141_79_70.
- 2-Demethylmenaquinol 8 + Fumarate => 2-Demethylmenaquinone 8 + Succinate in the cytosol. Fumarate reductase (EC 1.3.99.1), encoded by k141_79_70.
- Fumarate + H2O <=> L-Malate in the cytosol. Fumarase (EC 4.2.1.2), encoded by k141_50_8 or k141_96_103.
- L-Malate + NAD+ <=> H+ + NADH + Oxaloacetate in the cytosol. Malate dehydrogenase (EC 1.1.1.299, 1.1.1.37), encoded by k141_38_79.
- Acetyl-CoA + H2O + Oxaloacetate => Citrate + CoA + H+ in the cytosol. Citrate synthase (EC 2.3.3.1, 2.3.3.16, 2.3.3.3), encoded by k141_75_195.
- Citrate <=> Isocitrate in the cytosol. Aconitate hydratase (EC 4.2.1.3), encoded by k141_75_197 or (k141_25_3 and k141_25_4).
- Cis-Aconitate + H2O <=> Isocitrate in the cytosol. Aconitase (half-reaction B, Isocitrate hydro-lyase) (EC 4.2.1.3), encoded by k141_75_197.
- Isocitrate + NADP+ <=> 2-Oxoglutarate + CO2 + NADPH in the cytosol. Isocitrate dehydrogenase (NADP) (EC 1.1.1.42), encoded by k141_75_196.
- 2-Oxoglutarate + CoA + NAD+ => CO2 + NADH + Succinyl-CoA in the cytosol. 2-Oxogluterate dehydrogenase (EC 1.2.1.52, 1.2.4.2, 1.8.1.4, 2.3.1.61), encoded by k141_107_31 or k141_79_72 or (k141_31_27 and k141_31_29) or (k141_31_29 and k141_79_72).
- 2-Oxoglutarate + CoA + 2 Oxidized ferredoxin => CO2 + 2 Reduced ferredoxin + H+ + Succinyl-CoA in the cytosol. MNXR84838, encoded by k141_101_78 and k141_101_79.
- 2-Oxoglutarate + H+ => CO2 + Succinic semialdehyde in the cytosol. 2 oxoglutarate decarboxylase (EC 4.1.1.71), encoded by k141_102_21 or k141_25_42.
- Citrate <=> Cis-Aconitate + H2O in the cytosol. Aconitase (half-reaction A, Citrate hydro-lyase) (EC 4.2.1.3), encoded by k141_75_197.
- FADH2 + Fumarate => FAD + Succinate in the cytosol. Succinate dehydrogenase (EC 1.3.5.1), encoded by k141_26_4 or k141_79_70.

Genes: k141_75_197, k141_25_3, k141_25_4, k141_107_31, k141_79_72, k141_31_27, k141_31_29, k141_75_195, k141_79_70, k141_50_8, k141_96_103, k141_75_196, k141_101_78, k141_101_79, k141_38_79, k141_102_21, k141_25_42, k141_26_4, k141_79_79, k141_20_442, k141_20_443